One subsystem of AGORA2 Escherichia coli B799, a genome-scale metabolic model of Escherichia coli B799, version 2.01: 29 reactions and 50 genes.

1. alpha-D-mannosyl-3-phosphoglycerate phosphohydrolase
   2-(alpha-D-Mannosyl)-3-phosphoglycerate + H2O <-> H+ + 2(alpha-D-Mannosyl)-D-glycerate + phosphate  (cytosol)
   Genes: WP_000213425.1

2. D-Fructose 2-phosphate phosphatase
   beta-D-Fructose 2-phosphate + H2O <-> D-Fructose + H+ + phosphate  (cytosol)
   Genes: WP_001405973.1

3. Hexokinase (D-Fructose:ATP), EC 2.7.1.1, 2.7.1.4
   ATP + D-Fructose -> ADP + D-Fructose 6-phosphate + H+  (cytosol)
   KEGG R00867; MetaNetX MNXR100614

4. ADP:D-fructose-6-phosphate 1-phosphotransferase
   ADP + D-Fructose 6-phosphate <-> AMP + D-Fructose 1,6-bisphosphate + H+  (cytosol)
   Genes: WP_001300603.1 or ESTG_RS12715 or WP_000621656.1

5. mannitol-1-phosphate 5-dehydrogenase, EC 1.1.1.17
   D-Mannitol 1-phosphate + NAD+ <-> D-Fructose 6-phosphate + H+ + NADH  (cytosol)
   Genes: (ESTG_RS13605 or WP_000645424.1 or WP_071525581.1) or (ESTG_RS13605 or WP_071525581.1 or WP_000645424.1)
   MetaNetX MNXR83262

6. Mannose-6-Phosphate Isomerase, EC 5.3.1.8
   D-Mannose 6-phosphate <-> D-Fructose 6-phosphate  (cytosol)
   Genes: ESTG_RS22375 or ESTG_RS24705 or ESTG_RS22280 or WP_001170701.1
   KEGG R01819; MetaNetX MNXR101382

7. sorbitol-6-phosphate dehydrogenase, EC 1.1.1.140
   NAD+ + D-Sorbitol 6-phosphate <-> D-Fructose 6-phosphate + H+ + NADH  (cytosol)
   Genes: ESTG_RS18540 or ESTG_RS18540
   MetaNetX MNXR84172

8. Ketohexokinase, EC 2.7.1.3
   ATP + D-Fructose -> ADP + D-Fructose 1-phosphate + H+  (cytosol)
   Genes: ESTG_RS11575
   Rhea 18148; KEGG R00866; MetaNetX MNXR100936

9. D-Fructose 1-Phosphate D-Glyceraldehyde-3-Phosphate-Lyase, EC 4.1.2.13
   D-Fructose 1-phosphate <-> Dihydroxyacetone phosphate + D-Glyceraldehyde  (cytosol)
   Genes: ESTG_RS17450
   Rhea 30854; KEGG R02568; MetaNetX MNXR99460

10. L-fuculose 1-phosphate aldolase, EC 4.1.2.17
   L-Fuculose 1-phosphate <-> Dihydroxyacetone phosphate + (S)-lactaldehyde  (cytosol)
   Genes: ESTG_RS18075 or ESTG_RS15860
   MetaNetX MNXR82812

11. Rhamnulose-1-phosphate aldolase, EC 4.1.2.19
   L-Rhamnulose 1-phosphate <-> Dihydroxyacetone phosphate + (S)-lactaldehyde  (cytosol)
   Genes: ESTG_RS11930 or WP_001179723.1
   MetaNetX MNXR84117

12. Triokinase, EC 2.7.1.28
   ATP + D-Glyceraldehyde -> ADP + Glyceraldehyde 3-phosphate + H+  (cytosol)
   Genes: ESTG_RS01975 or WP_001299416.1 or WP_001315307.1
   KEGG R01059; MetaNetX MNXR104940

13. xylose isomerase, EC 5.3.1.5
   D-glucose <-> D-Fructose  (cytosol)
   Genes: (ESTG_RS13805 or WP_001149592.1) or (ESTG_RS11320 or WP_000790009.1)
   MetaNetX MNXR93649

14. ATP:erythritol 4-phosphotransferase
   ATP + Erythritol <-> ADP + D-Erythritol 4-phosphate  (cytosol)
   Genes: WP_000136788.1 or ESTG_RS11815

15. Fructose-2, 6-Bisphosphate 2-Phosphatase, EC 3.1.3.46
   beta-D-fructofuranose 2,6-bisphosphate(4-) + H2O -> D-Fructose 6-phosphate + phosphate  (cytosol)
   Genes: ESTG_RS02110
   KEGG R02731; MetaNetX MNXR99466

16. L-fucose isomerase, EC 5.3.1.25
   L-fucose <-> L-fuculose  (cytosol)
   Genes: ESTG_RS18065 or WP_000724173.1
   MetaNetX MNXR2192

17. L-fuculokinase, EC 2.7.1.51
   ATP + L-fuculose -> ADP + L-Fuculose 1-phosphate + H+  (cytosol)
   Genes: ESTG_RS18060 or WP_000808376.1
   MetaNetX MNXR2193

18. Fucokinase, EC 2.7.1.52
   ATP + L-fucose -> ADP + L-Fucose 1-phosphate + H+  (cytosol)
   Genes: WP_000091263.1 or ESTG_RS21715
   MetaNetX MNXR99595

19. Hexokinase (D-Mannose:ATP), EC 2.7.1.1, 2.7.1.7
   ATP + D-Mannose -> ADP + H+ + D-Mannose 6-phosphate  (cytosol)
   Rhea 11031; KEGG R01326; MetaNetX MNXR95795

20. Phosphomannomutase, EC 5.4.2.8
   D-Mannose 1-phosphate <-> D-Mannose 6-phosphate  (cytosol)
   Genes: ESTG_RS22285 or ESTG_RS22380
   Rhea 11143; KEGG R01818; MetaNetX MNXR101729

21. Mannose-1-Phosphate Guanylyltransferase (GDP), EC 2.7.7.22
   GDP + H+ + D-Mannose 1-phosphate -> GDP-alpha-D-mannose(2-) + phosphate  (cytosol)
   Genes: (ESTG_RS22280 or ESTG_RS22375) or (ESTG_RS22280 or ESTG_RS22375)
   Rhea 12908; KEGG R00883; MetaNetX MNXR101376

22. GDP-D-Mannose Dehydratase, EC 4.2.1.47
   GDP-alpha-D-mannose(2-) -> GDP-4-dehydro-6-deoxy-alpha-D-mannose(2-) + H2O  (cytosol)
   Genes: WP_000048190.1 or ESTG_RS22260
   Rhea 23823; KEGG R00888; MetaNetX MNXR100377

23. GDP-L-Fucose Synthase, EC 1.1.1.271
   GDP-4-dehydro-6-deoxy-alpha-D-mannose(2-) + H+ + NADPH -> GDP-L-fucose(2-) + NADP+  (cytosol)
   Genes: ESTG_RS22265
   Rhea 18888; KEGG R05692; MetaNetX MNXR100108

24. Alpha-galactosidase (EC 3.2.1.22)
   H2O + mannotriose (beta-1,4) <-> D-Galactose + Melibiose  (cytosol)
   Genes: ESTG_RS10860
   MetaNetX MNXR79744

25. mannitol 1 phosphatase
   H2O + D-Mannitol 1-phosphate -> D-Mannitol + phosphate  (cytosol)
   Genes: ESTG_RS08280
   MetaNetX MNXR33003

26. L-rhamnose isomerase, EC 5.3.1.14
   L-Rhamnose <-> L-Rhamnulose  (cytosol)
   Genes: (ESTG_RS11925 or WP_001325794.1) or (ESTG_RS11925 or WP_001325794.1)
   MetaNetX MNXR4630

27. rhamnulokinase, EC 2.7.1.5
   ATP + L-Rhamnulose -> ADP + H+ + L-Rhamnulose 1-phosphate  (cytosol)
   Genes: WP_000144052.1 or ESTG_RS11920
   MetaNetX MNXR4631

28. salicylaldehyde:NAD+ oxidoreductase
   H2O + NAD+ + Salicylaldehyde <-> 2 H+ + NADH + Salicylic acid, o-Hydroxybenzoic acid  (cytosol)
   Genes: WP_001289165.1 or ESTG_RS14450 or WP_000799956.1

29. L-sorbose 1-phosphate reductase, EC 1.1.1.-
   NADPH + L-Sorbose 1-phosphate <-> NADP+ + D-Sorbitol 6-phosphate  (cytosol)
   Genes: WP_000853221.1
   MetaNetX MNXR59462

Subsystem: Fructose and mannose metabolism